A KEGG organism pathway
Organism: Citrobacter rodentium (Prokaryotes > Bacteria > Enterobacteria > Citrobacter) (part 7 of 9)
Projected from a reference pathway through KEGG orthologs, so not all of it need apply to this organism.

[Further reactions]
- D-Phenylalanine <=> Phenylpyruvate. D-Phenylalanine + H2O + Quinone <=> Phenylpyruvate + Ammonia + Hydroquinone (R01374, EC 1.4.5.1). Catalysed by D-amino-acid dehydrogenase: dadA (ROD_18291).
- 2,5-Dihydroxybenzoate <=> Maleylpyruvate. 2,5-Dihydroxybenzoate + Oxygen <=> Maleylpyruvate (R02656, EC 1.13.11.4). Catalysed by gentisate 1,2-dioxygenase: ROD_22661.
- 3-Fumarylpyruvate <=> Fumarate + Pyruvate. 3-Fumarylpyruvate + H2O <=> Fumarate + Pyruvate (R01085, EC 3.7.1.20). Catalysed by fumarylpyruvate hydrolase: ROD_22651.
- L-Phenylalanine <=> N-Acetyl-L-phenylalanine. Acetyl-CoA + L-Phenylalanine <=> CoA + N-Acetyl-L-phenylalanine (R00693, EC 2.3.1.53). Catalysed by L-phenylalanine/L-methionine N-acetyltransferase: ROD_43841.
- L-Phenylalanine <=> 2-Phenylacetamide. L-Phenylalanine + Oxygen <=> 2-Phenylacetamide + CO2 (R00698, EC 1.11.1.21). Catalysed by catalase-peroxidase: katG (ROD_38001).
- Mandelonitrile <=> Prunasin. Prunasin + H2O <=> Mandelonitrile + D-Glucose (R02558, EC 3.2.1.21). Catalysed by beta-glucosidase: ROD_13571, bglX (ROD_22511).
- Prunasin <=> Amygdalin. Prunasin + D-Glucose <=> Amygdalin + H2O (R02985, EC 3.2.1.21). Catalysed by beta-glucosidase: ROD_13571, bglX.
- Quercetin <=> Isoquercitrin. Isoquercitrin + H2O <=> Quercetin + beta-D-Glucose (R13065, EC 3.2.1.21). Catalysed by beta-glucosidase: ROD_13571, bglX.
- 4-Coumaryl alcohol <=> p-Hydroxyphenyl lignin (R04007, EC 1.11.1.21). Catalysed by catalase-peroxidase: katG.
- Coniferyl alcohol <=> Guaiacyl lignin (R02596, EC 1.11.1.21). Catalysed by catalase-peroxidase: katG.
- Sinapyl alcohol <=> Syringyl lignin (R03919, EC 1.11.1.21). Catalysed by catalase-peroxidase: katG.
- Itaconate <=> Itaconyl-CoA. ATP + Itaconate + CoA <=> ADP + Orthophosphate + Itaconyl-CoA (R02404, EC 6.2.1.5). Catalysed by succinyl-CoA synthetase alpha subunit: sucD; succinyl-CoA synthetase beta subunit: sucC.
- Glycerone phosphate <=> Methylglyoxal. Glycerone phosphate <=> Methylglyoxal + Orthophosphate (R01016, EC 4.2.3.3). Catalysed by methylglyoxal synthase: mgsA (ROD_10251).
- D-Ribulose 5-phosphate <=> D-Ribulose. ATP + D-Ribulose <=> ADP + D-Ribulose 5-phosphate (R01526, EC 2.7.1.16, 2.7.1.47). Catalysed by L-ribulokinase: araB (ROD_00701); D-ribulokinase: ROD_24851.
- GTP <=> GMP. GTP + H2O <=> GMP + Diphosphate (R00426, EC 3.6.1.9). Catalysed by nucleoside triphosphate diphosphatase: mazG.
- GTP <=> Guanosine 3'-diphosphate 5'-triphosphate. ATP + GTP <=> AMP + Guanosine 3'-diphosphate 5'-triphosphate (R00429, EC 2.7.6.5). Catalysed by GTP pyrophosphokinase: relA (ROD_30321); GTP diphosphokinase / guanosine-3',5'-bis(diphosphate) 3'-diphosphatase: spoT (ROD_41661).
- Guanosine 3'-diphosphate 5'-triphosphate <=> Guanosine 3',5'-bis(diphosphate). Guanosine 3'-diphosphate 5'-triphosphate + H2O <=> Guanosine 3',5'-bis(diphosphate) + Orthophosphate (R03409, EC 3.6.1.11, 3.6.1.40). Catalysed by exopolyphosphatase / guanosine-5'-triphosphate,3'-diphosphate pyrophosphatase: ppx (ROD_24451), gppA (ROD_39681).
- Guanosine 3',5'-bis(diphosphate) <=> GDP. Guanosine 3',5'-bis(diphosphate) + H2O <=> GDP + Diphosphate (R00336, EC 3.1.7.2). Catalysed by GTP diphosphokinase / guanosine-3',5'-bis(diphosphate) 3'-diphosphatase: spoT.
- GDP <=> GTP. GTP + Pyruvate <=> GDP + Phosphoenolpyruvate (R00430, EC 2.7.1.40). Catalysed by pyruvate kinase: pykF, pykA.
- GTP <=> 3',5'-Cyclic GMP. GTP <=> 3',5'-Cyclic GMP + Diphosphate (R00434, EC 4.6.1.1). Catalysed by adenylate cyclase, class 1: cyaA (ROD_39451).
- GMP <=> Guanosine. ATP + Guanosine <=> ADP + GMP (R01228, EC 2.7.1.73). Catalysed by inosine kinase: gsk (ROD_05351).
- Guanine <=> GMP. GMP + Diphosphate <=> Guanine + 5-Phospho-alpha-D-ribose 1-diphosphate (R01229, EC 2.4.2.22, 2.4.2.8). Catalysed by hypoxanthine phosphoribosyltransferase: hpt (ROD_01371); xanthine phosphoribosyltransferase: gpt (ROD_03331).
- Xanthine <=> Xanthosine 5'-phosphate. Xanthosine 5'-phosphate + Diphosphate <=> Xanthine + 5-Phospho-alpha-D-ribose 1-diphosphate (R02142, EC 2.4.2.22, 2.4.2.8). Catalysed by hypoxanthine phosphoribosyltransferase: hpt; xanthine phosphoribosyltransferase: gpt.
- Xanthosine 5'-phosphate <=> Xanthosine. Xanthosine 5'-phosphate + H2O <=> Xanthosine + Orthophosphate (R02719, EC 3.1.3.5). Catalysed by 5'-nucleotidase: nagD; 5'/3'-nucleotidase: surE; 5'-nucleotidase / UDP-sugar diphosphatase: ushA.
- Xanthosine <=> Xanthine. Xanthosine + Orthophosphate <=> Xanthine + alpha-D-Ribose 1-phosphate (R02297, EC 2.4.2.1). Catalysed by purine-nucleoside phosphorylase: deoD; purine/pyrimidine-nucleoside phosphorylase: ROD_04361.
- dGTP <=> dGMP. dGTP + H2O <=> dGMP + Diphosphate (R01855, EC 3.6.1.-). Catalysed by XTP/dITP diphosphohydrolase: ROD_50321.
- dGTP <=> Deoxyguanosine. dGTP + H2O <=> Deoxyguanosine + Triphosphate (R01856, EC 3.1.5.1). Catalysed by dGTPase: dgt (ROD_01641).
- Deoxyguanosine <=> dGMP. dGMP + H2O <=> Deoxyguanosine + Orthophosphate (R01968, EC 3.1.3.5, 3.1.3.89). Catalysed by 5'-nucleotidase: nagD; 5'/3'-nucleotidase: surE; 5'-nucleotidase: ROD_26251; 5'-deoxynucleotidase: ROD_26931; 5'-nucleotidase / UDP-sugar diphosphatase: ushA.
- Deoxyguanosine <=> Guanine. Deoxyguanosine + Orthophosphate <=> Guanine + 2-Deoxy-D-ribose 1-phosphate (R01969, EC 2.4.2.1). Catalysed by purine-nucleoside phosphorylase: deoD.
- GTP <=> dGTP. GTP + Formate <=> dGTP + CO2 + H2O (R11633, EC 1.1.98.6). Catalysed by ribonucleoside-triphosphate reductase (formate): nrdD (ROD_33091).
- Dihydrofolate <=> Folate. Dihydrofolate + NAD+ <=> Folate + NADH + H+ (R02235, EC 1.5.1.3). Catalysed by dihydrofolate reductase: folA.
- Folate <=> Tetrahydrofolate. Tetrahydrofolate + 2 NAD+ <=> Folate + 2 NADH + 2 H+ (R00937, EC 1.5.1.3). Catalysed by dihydrofolate reductase: folA.
- Tetrahydrofolate <=> 10-Formyltetrahydrofolate. 10-Formyltetrahydrofolate + H2O <=> Formate + Tetrahydrofolate (R00944, EC 3.5.1.10). Catalysed by formyltetrahydrofolate deformylase: purU (ROD_17761).
- Folinic acid <=> 5,10-Methenyltetrahydrofolate. ATP + Folinic acid + H+ <=> ADP + Orthophosphate + 5,10-Methenyltetrahydrofolate (R02301, EC 6.3.3.2). Catalysed by 5-formyltetrahydrofolate cyclo-ligase: ROD_49221.
- Tetrahydrofolate <=> 10-Formyltetrahydrofolate. L-Methionyl-tRNA + 10-Formyltetrahydrofolate <=> Tetrahydrofolate + N-Formylmethionyl-tRNA (R03940, EC 2.1.2.9). Catalysed by methionyl-tRNA formyltransferase: fmt (ROD_45341).
- Tetrahydrofolate <=> 5,10-Methenyltetrahydrofolate. 5'-Phosphoribosylglycinamide + 5,10-Methenyltetrahydrofolate + H2O <=> 5'-Phosphoribosyl-N-formylglycinamide + Tetrahydrofolate (R04326, EC 2.1.2.2). Catalysed by phosphoribosylglycinamide formyltransferase 1: purN.
- Folate <=> Tetrahydrofolate. Tetrahydrofolate + 2 NADP+ <=> Folate + 2 NADPH + 2 H+ (R00940, EC 1.5.1.3). Catalysed by dihydrofolate reductase: folA.
- Dihydrofolate <=> Folate. Dihydrofolate + NADP+ <=> Folate + NADPH + H+ (R02236, EC 1.5.1.3). Catalysed by dihydrofolate reductase: folA.
- Hydrogen sulfide <=> Thiosulfate. Thiosulfate + Menaquinol <=> Sulfite + Hydrogen sulfide + Menaquinone (R10149, EC 1.8.5.5). Catalysed by thiosulfate reductase electron transport protein: ROD_13831; thiosulfate reductase cytochrome b subunit: ROD_13841.
- Thiosulfate <=> Sulfite. Thiosulfate + Cyanide ion <=> Sulfite + Thiocyanate (R01931, EC 2.8.1.1). Catalysed by thiosulfate/3-mercaptopyruvate sulfurtransferase: sseA; thiosulfate sulfurtransferase: glpE (ROD_43991).
- P1,P4-Bis(5'-adenosyl)tetraphosphate <=> ADP. P1,P4-Bis(5'-adenosyl)tetraphosphate + H2O <=> 2 ADP (R00125, EC 3.6.1.41). Catalysed by bis(5'-nucleosyl)-tetraphosphatase (symmetrical): apaH (ROD_00561).
- AMP <=> Adenine. AMP + H2O <=> Adenine + D-Ribose 5-phosphate (R00182, EC 3.2.2.4). Catalysed by AMP nucleosidase: amn (ROD_20941); pyrimidine/purine-5'-nucleotide nucleosidase: ROD_28351.
- Adenosine <=> Adenine. Adenosine + Orthophosphate <=> Adenine + alpha-D-Ribose 1-phosphate (R01561, EC 2.4.2.1). Catalysed by purine-nucleoside phosphorylase: deoD; purine-nucleoside/S-methyl-5'-thioadenosine phosphorylase / adenosine deaminase: ROD_25351; purine/pyrimidine-nucleoside phosphorylase: ROD_04361.
- AMP <=> Adenine. AMP + Diphosphate <=> Adenine + 5-Phospho-alpha-D-ribose 1-diphosphate (R00190, EC 2.4.2.7). Catalysed by adenine phosphoribosyltransferase: apt (ROD_05271).
- ATP <=> AMP. ATP + H2O <=> AMP + Diphosphate (R00087, EC 3.6.1.9). Catalysed by nucleoside triphosphate diphosphatase: mazG.
- ATP <=> 3',5'-Cyclic AMP. ATP <=> 3',5'-Cyclic AMP + Diphosphate (R00089, EC 4.6.1.1). Catalysed by adenylate cyclase, class 1: cyaA.
- 3',5'-Cyclic AMP <=> AMP. 3',5'-Cyclic AMP + H2O <=> AMP (R00191, EC 3.1.4.53). Catalysed by 3',5'-cyclic-AMP phosphodiesterase: icc (ROD_35791).
- dATP <=> dADP. dATP + Pyruvate <=> dADP + Phosphoenolpyruvate (R01138, EC 2.7.1.40). Catalysed by pyruvate kinase: pykF, pykA.
- dADP <=> dAMP. ATP + dAMP <=> ADP + dADP (R01547, EC 2.7.4.3). Catalysed by adenylate kinase: adk.
- dAMP <=> Deoxyadenosine. dAMP + H2O <=> Deoxyadenosine + Orthophosphate (R02088, EC 3.1.3.5, 3.1.3.89). Catalysed by 5'-nucleotidase: nagD; 5'/3'-nucleotidase: surE; 5'-nucleotidase: ROD_26251; 5'-deoxynucleotidase: ROD_26931; 5'-nucleotidase / UDP-sugar diphosphatase: ushA.
- Deoxyadenosine <=> Deoxyinosine. Deoxyadenosine + H2O <=> Deoxyinosine + Ammonia (R02556, EC 3.5.4.4). Catalysed by adenosine deaminase: add.
- Deoxyadenosine <=> Adenine. Deoxyadenosine + Orthophosphate <=> Adenine + 2-Deoxy-D-ribose 1-phosphate (R02557, EC 2.4.2.1). Catalysed by purine-nucleoside phosphorylase: deoD.
- ATP <=> dATP. ATP + Formate <=> dATP + CO2 + H2O (R11634, EC 1.1.98.6). Catalysed by ribonucleoside-triphosphate reductase (formate): nrdD.
- Methanesulfonic acid <=> Sulfite. Methanesulfonic acid + Reduced FMN + Oxygen <=> FMN + Sulfite + H2O + Formaldehyde (R10206, EC 1.14.14.34, 1.14.14.5). Catalysed by FMN reductase: ssuE (ROD_10061); alkanesulfonate monooxygenase: ssuD1 (ROD_10041).
- Dimethyl sulfide <=> Dimethyl sulfoxide. Dimethyl sulfide + Menaquinone + H2O <=> Dimethyl sulfoxide + Menaquinol (R09501, EC 1.8.5.3). Catalysed by anaerobic dimethyl sulfoxide reductase subunit A: dmsA (ROD_09581); anaerobic dimethyl sulfoxide reductase subunit B: dmsB (ROD_09591), ROD_34921; anaerobic dimethyl sulfoxide reductase subunit C: dmsC (ROD_09601), ROD_34931.
- L-Methionine <=> L-Methionine S-oxide. L-Methionine + Thioredoxin disulfide + H2O <=> L-Methionine S-oxide + Thioredoxin (R02025, EC 1.8.4.14). Catalysed by L-methionine (R)-S-oxide reductase: ROD_18721.
- Cob(I)yrinate a,c diamide <=> Adenosyl cobyrinate a,c diamide. Cob(I)yrinate a,c diamide + ATP <=> Adenosyl cobyrinate a,c diamide + Triphosphate (R05220, EC 2.5.1.17). Catalysed by cob(I)alamin adenosyltransferase: btuR.
- 1-(5'-Phosphoribosyl)-5-amino-4-imidazolecarboxamide <=> 5-Amino-4-imidazolecarboxyamide. 1-(5'-Phosphoribosyl)-5-amino-4-imidazolecarboxamide + Diphosphate <=> 5-Amino-4-imidazolecarboxyamide + 5-Phospho-alpha-D-ribose 1-diphosphate (R04378, EC 2.4.2.7). Catalysed by adenine phosphoribosyltransferase: apt.
- IMP <=> Inosine. ATP + Inosine <=> ADP + IMP (R01131, EC 2.7.1.73). Catalysed by inosine kinase: gsk.
- Hypoxanthine <=> Deoxyinosine. Deoxyinosine + Orthophosphate <=> Hypoxanthine + 2-Deoxy-D-ribose 1-phosphate (R02748, EC 2.4.2.1). Catalysed by purine-nucleoside phosphorylase: deoD.
- IMP <=> Hypoxanthine. IMP + Diphosphate <=> Hypoxanthine + 5-Phospho-alpha-D-ribose 1-diphosphate (R01132, EC 2.4.2.8). Catalysed by hypoxanthine phosphoribosyltransferase: hpt.
- IMP <=> GMP. IMP + Ammonia + NADP+ <=> GMP + NADPH + H+ (R01134, EC 1.7.1.7). Catalysed by GMP reductase: guaC (ROD_01091).
- Dimethylallyl diphosphate <=> tRNA containing 6-isopentenyladenosine. Dimethylallyl diphosphate + tRNA adenine <=> Diphosphate + tRNA containing 6-isopentenyladenosine (R01122, EC 2.5.1.75). Catalysed by tRNA dimethylallyltransferase: miaA (ROD_32311).
- 3-Methyl-2-oxobutanoic acid <=> L-Valine. L-Valine + Pyruvate <=> 3-Methyl-2-oxobutanoic acid + L-Alanine (R01215, EC 2.6.1.66). Catalysed by valine--pyruvate aminotransferase: avtA (ROD_42371); alanine-synthesizing transaminase: ROD_26921.
- 2-Oxobutanoate <=> Propanoyl-CoA. 2-Oxobutanoate + CoA <=> Propanoyl-CoA + Formate (R06987, EC 2.3.1.54). Catalysed by formate C-acetyltransferase: pflB, tdcE.
- alpha-D-Glucose <=> D-Fructose (R00878, EC 5.3.1.5). Catalysed by xylose isomerase: xylA (ROD_42411).
- D-Fructose <=> D-Fructose 6-phosphate. ATP + D-Fructose <=> ADP + D-Fructose 6-phosphate (R00760, EC 2.7.1.4). Catalysed by fructokinase: mak (ROD_04381).
- D-Fructose 1-phosphate <=> Glycerone phosphate. D-Fructose 1-phosphate <=> Glycerone phosphate + D-Glyceraldehyde (R02568, EC 4.1.2.13). Catalysed by fructose-bisphosphate aldolase, class II: fbaA; fructose-bisphosphate aldolase, class I: fbaB.
- D-Fructose 1-phosphate <=> D-Fructose 1,6-bisphosphate. ATP + D-Fructose 1-phosphate <=> ADP + D-Fructose 1,6-bisphosphate (R13203, EC 2.7.1.56). Catalysed by 1-phosphofructokinase: fruK (ROD_22951).
- D-Mannose <=> D-Mannose 6-phosphate. Protein N(pi)-phospho-L-histidine + D-Mannose <=> Protein histidine + D-Mannose 6-phosphate (R02630, EC 2.7.1.191). Catalysed by mannose PTS system EIIA component: ROD_00311, ROD_38571; mannose PTS system EIIAB component: manX (ROD_18551); mannose PTS system EIIC component: ROD_00291, manY (ROD_18561); mannose PTS system EIID component: manZ (ROD_18571).
- D-Fructose <=> D-Fructose 1-phosphate. Protein N(pi)-phospho-L-histidine + D-Fructose <=> Protein histidine + D-Fructose 1-phosphate (R03232, EC 2.7.1.202). Catalysed by fructose PTS system EIIBC or EIIC component: fruA (ROD_22941).
- alpha-D-Glucose <=> beta-D-Glucose (R01602, EC 5.1.3.3). Catalysed by aldose 1-epimerase: galM, ROD_38821.
- beta-D-Glucose <=> beta-D-Glucose 6-phosphate. ATP + beta-D-Glucose <=> ADP + beta-D-Glucose 6-phosphate (R01600, EC 2.7.1.2). Catalysed by glucokinase: glk.
- alpha-D-Glucose 6-phosphate <=> alpha-D-Glucose. Protein N(pi)-phospho-L-histidine + D-Glucose <=> Protein histidine + alpha-D-Glucose 6-phosphate (R02738, EC 2.7.1.199). Catalysed by sugar PTS system EIIA component: crr (ROD_23761); glucose PTS system EIICB or EIICBA component: ptsG (ROD_11631); maltose/glucose PTS system EIICB component: malX (ROD_14481).
- CTP <=> CMP. CTP + H2O <=> CMP + Diphosphate (R00515, EC 3.6.1.65, 3.6.1.9, 3.6.1.-). Catalysed by nucleoside triphosphate diphosphatase: mazG; nucleoside triphosphate pyrophosphatase: ROD_45681; (d)CTP diphosphatase: nudG (ROD_12991).
- CMP <=> Cytosine. CMP + H2O <=> Cytosine + D-Ribose 5-phosphate (R00510, EC 3.2.2.10). Catalysed by pyrimidine/purine-5'-nucleotide nucleosidase: ROD_28351.
- CMP <=> Cytidine. CMP + H2O <=> Cytidine + Orthophosphate (R00511, EC 3.1.3.5, 3.1.3.-). Catalysed by 5'-nucleotidase: nagD; 5'/3'-nucleotidase: surE; pyrimidine 5'-nucleotidase: yjjG (ROD_48751); 5'-nucleotidase / UDP-sugar diphosphatase: ushA.
- Cytidine <=> Uridine. Cytidine + H2O <=> Uridine + Ammonia (R01878, EC 3.5.4.5). Catalysed by cytidine deaminase: cdd (ROD_22711).
- Uracil <=> Cytosine. Cytosine + H2O <=> Uracil + Ammonia (R00974, EC 3.5.4.1). Catalysed by cytosine/creatinine deaminase: codA (ROD_46021).
- Uracil <=> Pseudouridine 5'-phosphate. Uracil + D-Ribose 5-phosphate <=> Pseudouridine 5'-phosphate + H2O (R01055, EC 4.2.1.70). Catalysed by pseudouridylate synthase: ROD_22921.
- Cytidine <=> Cytosine. Cytidine + Orthophosphate <=> Cytosine + alpha-D-Ribose 1-phosphate (R02296, EC 2.4.2.2). Catalysed by purine/pyrimidine-nucleoside phosphorylase: ROD_04361.
- CMP <=> Cytidine. ATP + Cytidine <=> ADP + CMP (R00513, EC 2.7.1.48). Catalysed by uridine kinase: udk (ROD_22021).
- CMP <=> Cytidine. UTP + Cytidine <=> UDP + CMP (R00516). Catalysed by uridine kinase: udk.
- CMP <=> Cytidine. GTP + Cytidine <=> GDP + CMP (R00517, EC 2.7.1.48). Catalysed by uridine kinase: udk.
- CMP <=> Cytidine. dATP + Cytidine <=> dADP + CMP (R01548). Catalysed by uridine kinase: udk.
- CMP <=> Cytidine. dGTP + Cytidine <=> dGDP + CMP (R02091). Catalysed by uridine kinase: udk.
- CMP <=> Cytidine. dCTP + Cytidine <=> dCDP + CMP (R02371). Catalysed by uridine kinase: udk.
- CMP <=> Cytidine. dUTP + Cytidine <=> dUDP + CMP (R02372). Catalysed by uridine kinase: udk.
- CDP <=> CMP. ATP + CMP <=> ADP + CDP (R00512, EC 2.7.4.25). Catalysed by CMP/dCMP kinase: cmk (ROD_09781).
- dCTP <=> dCMP. dCTP + H2O <=> dCMP + Diphosphate (R01668, EC 3.6.1.65). Catalysed by (d)CTP diphosphatase: nudG.
- dCTP <=> dUTP. dCTP + H2O <=> dUTP + Ammonia (R02325, EC 3.5.4.13). Catalysed by dCTP deaminase: dcd (ROD_22011).
- dUDP <=> dUMP. ATP + dUMP <=> ADP + dUDP (R02098, EC 2.7.4.9). Catalysed by dTMP kinase: tmk.
- dUTP <=> UTP. UTP + Formate <=> dUTP + CO2 + H2O (R11635, EC 1.1.98.6). Catalysed by ribonucleoside-triphosphate reductase (formate): nrdD.
- CTP <=> dCTP. CTP + Formate <=> dCTP + CO2 + H2O (R11636, EC 1.1.98.6). Catalysed by ribonucleoside-triphosphate reductase (formate): nrdD.
- L-Serine <=> D-Serine (R00589, EC 5.1.1.10). Catalysed by amino-acid racemase: ROD_28841.
- D-Serine <=> Pyruvate. D-Serine <=> Pyruvate + Ammonia (R00221, EC 4.3.1.18). Catalysed by D-serine dehydratase: ROD_40531.
- L-Serine <=> Dehydroalanine. L-Serine <=> Dehydroalanine + H2O (R00590, EC 4.3.1.17). Catalysed by L-serine dehydratase: sdaA, sdaB, tdcG.
- L-Serine <=> 5,10-Methylenetetrahydromethanopterin. L-Serine + 5,6,7,8-Tetrahydromethanopterin <=> 5,10-Methylenetetrahydromethanopterin + Glycine + H2O (R09099, EC 2.1.2.1). Catalysed by glycine hydroxymethyltransferase: glyA.
- D-Glycerate <=> 2-Hydroxy-3-oxopropanoate. D-Glycerate + NAD+ <=> 2-Hydroxy-3-oxopropanoate + NADH + H+ (R01745, EC 1.1.1.60). Catalysed by 2-hydroxy-3-oxopropionate reductase: garR (ROD_47541).
- D-Glycerate <=> 2-Hydroxy-3-oxopropanoate. D-Glycerate + NADP+ <=> 2-Hydroxy-3-oxopropanoate + NADPH + H+ (R01747, EC 1.1.1.60). Catalysed by 2-hydroxy-3-oxopropionate reductase: garR.
- Chitin <=> N-Acetyl-D-glucosamine. Chitin + H2O <=> N-Acetyl-D-glucosamine + Chitin (R01206, EC 3.2.1.14). Catalysed by chitinase: ROD_12771, ROD_36011, ROD_44821, ROD_44831, ROD_44841, ROD_46591; bifunctional chitinase/lysozyme: ROD_44811.
- Chitin <=> Chitobiose. Chitin + H2O <=> Chitobiose + Chitin (R02334, EC 3.2.1.14). Catalysed by chitinase: ROD_12771, ROD_36011, ROD_44821, ROD_44831, ROD_44841, ROD_46591; bifunctional chitinase/lysozyme: ROD_44811.
- Chitobiose <=> N-Acetyl-D-glucosamine. Chitobiose + H2O <=> 2 N-Acetyl-D-glucosamine (R00022, EC 3.2.1.52). Catalysed by beta-N-acetylhexosaminidase: nagZ (ROD_11691).
- Uroporphyrinogen I <=> Coproporphyrinogen I. Uroporphyrinogen I <=> Coproporphyrinogen I + 4 CO2 (R04972, EC 4.1.1.37). Catalysed by uroporphyrinogen decarboxylase: hemE.
- Heme <=> Heme O. Heme + H2O + trans,trans-Farnesyl diphosphate <=> Heme O + Diphosphate (R07411, EC 2.5.1.141). Catalysed by heme o synthase: cyoE (ROD_04841).
- Hydroxyproline <=> L-1-Pyrroline-3-hydroxy-5-carboxylate. Hydroxyproline + NAD+ <=> L-1-Pyrroline-3-hydroxy-5-carboxylate + NADH + H+ (R03291, EC 1.5.1.2). Catalysed by pyrroline-5-carboxylate reductase: proC.
- Hydroxyproline <=> L-1-Pyrroline-3-hydroxy-5-carboxylate. Hydroxyproline + NADP+ <=> L-1-Pyrroline-3-hydroxy-5-carboxylate + NADPH + H+ (R03293, EC 1.5.1.2). Catalysed by pyrroline-5-carboxylate reductase: proC.
- alpha-D-Ribose 1-phosphate <=> D-Ribose 5-phosphate (R01057, EC 5.4.2.2, 5.4.2.7). Catalysed by phosphoglucomutase: pgm; phosphopentomutase: deoB (ROD_49061).
- UMP <=> UTP. UTP + H2O <=> UMP + Diphosphate (R00662, EC 3.6.1.9, 3.6.1.-). Catalysed by nucleoside triphosphate diphosphatase: mazG; nucleoside triphosphate pyrophosphatase: ROD_45681; UTP pyrophosphatase: ROD_48021.
- UMP <=> Uridine. UMP + H2O <=> Uridine + Orthophosphate (R00963, EC 3.1.3.5, 3.1.3.-). Catalysed by 5'-nucleotidase: nagD; 5'/3'-nucleotidase: surE; pyrimidine 5'-nucleotidase: yjjG; 5'-nucleotidase / UDP-sugar diphosphatase: ushA.
- UMP <=> Uracil. UMP + Diphosphate <=> Uracil + 5-Phospho-alpha-D-ribose 1-diphosphate (R00966, EC 2.4.2.9). Catalysed by uracil phosphoribosyltransferase: upp (ROD_24411).
- UMP <=> Uridine. UTP + Uridine <=> UDP + UMP (R00967). Catalysed by uridine kinase: udk.
- UMP <=> Uridine. GTP + Uridine <=> GDP + UMP (R00968, EC 2.7.1.48). Catalysed by uridine kinase: udk.
- UMP <=> Uridine. ITP + Uridine <=> IDP + UMP (R00970). Catalysed by uridine kinase: udk.
- UMP <=> Uridine. dGTP + Uridine <=> dGDP + UMP (R01880). Catalysed by uridine kinase: udk.
- UMP <=> Uridine. dTTP + Uridine <=> dTDP + UMP (R02097). Catalysed by uridine kinase: udk.
- UMP <=> Uridine. dCTP + Uridine <=> dCDP + UMP (R02327). Catalysed by uridine kinase: udk.
- UMP <=> Uridine. dUTP + Uridine <=> dUDP + UMP (R02332). Catalysed by uridine kinase: udk.
- UMP <=> Uracil. UMP + H2O <=> Uracil + D-Ribose 5-phosphate (R12955, EC 3.2.2.10). Catalysed by pyrimidine/purine-5'-nucleotide nucleosidase: ROD_28351.
- Riboflavin <=> FMN. FMN + H2O <=> Riboflavin + Orthophosphate (R00548, EC 3.1.3.102, 3.1.3.2). Catalysed by acid phosphatase (class B): aphA (ROD_36361); FMN hydrolase / 5-amino-6-(5-phospho-D-ribitylamino)uracil phosphatase: ROD_08501; FMN hydrolase / 5-amino-6-(5-phospho-D-ribitylamino)uracil phosphatase: ROD_39391.
- Thiamin diphosphate <=> Thiamin monophosphate. Thiamin diphosphate + H2O <=> Thiamin monophosphate + Orthophosphate (R00615, EC 3.6.1.-). Catalysed by ribosome biogenesis GTPase / thiamine phosphate phosphatase: engC.
- Thiamin diphosphate <=> Thiamin triphosphate. Thiamin diphosphate + ADP <=> Thiamin triphosphate + AMP (R11319, EC 2.7.4.3). Catalysed by adenylate kinase: adk.
- Inositol 1-phosphate <=> myo-Inositol. Inositol 1-phosphate + H2O <=> myo-Inositol + Orthophosphate (R01185, EC 3.1.3.25). Catalysed by myo-inositol-1(or 4)-monophosphatase: suhB.
- Menaquinone <=> Menaquinol. Menaquinone + H+ + NADH <=> Menaquinol + NAD+ (R02964, EC 1.6.5.2). Catalysed by NAD(P)H dehydrogenase (quinone): wrbA (ROD_10641); NAD(P)H dehydrogenase (quinone): ROD_32661.
- 4-Hydroxybenzoate <=> 3,4-Dihydroxybenzoate. 4-Hydroxybenzoate + Oxygen + NADPH + H+ <=> 3,4-Dihydroxybenzoate + NADP+ + H2O (R01298, EC 1.14.13.2). Catalysed by p-hydroxybenzoate 3-monooxygenase: ROD_48651.
- 2-Polyprenyl-6-methoxyphenol <=> 2-Polyprenyl-6-methoxy-1,4-benzoquinone. 2-Polyprenyl-6-methoxyphenol + Oxygen <=> 2-Polyprenyl-6-methoxy-1,4-benzoquinone + H2O (R08773, EC 1.14.13.-). Catalysed by 2-octaprenyl-6-methoxyphenol hydroxylase: ubiH.
- 2-Polyprenyl-6-methoxy-1,4-benzoquinone <=> 2-Polyprenyl-3-methyl-6-methoxy-1,4-benzoquinone. 2-Polyprenyl-6-methoxy-1,4-benzoquinone + S-Adenosyl-L-methionine <=> 2-Polyprenyl-3-methyl-6-methoxy-1,4-benzoquinone + S-Adenosyl-L-homocysteine (R08774). Catalysed by demethylmenaquinone methyltransferase / 2-methoxy-6-polyprenyl-1,4-benzoquinol methylase: ubiE.
- 2-Polyprenyl-3-methyl-6-methoxy-1,4-benzoquinone <=> 2-Polyprenyl-3-methyl-5-hydroxy-6-methoxy-1,4-benzoquinone. 2-Polyprenyl-3-methyl-6-methoxy-1,4-benzoquinone + Reduced acceptor + Oxygen <=> 2-Polyprenyl-3-methyl-5-hydroxy-6-methoxy-1,4-benzoquinone + Acceptor + H2O (R08775, EC 1.14.13.-). Catalysed by 3-demethoxyubiquinol 3-hydroxylase: ubiF.
- Links Ubiquinol and Ubiquinone. 2 Ubiquinol + Oxygen + 4 H+ <=> 2 Ubiquinone + 2 H2O + 4 H+ (R11325, EC 7.1.1.7). Catalysed by cytochrome bd ubiquinol oxidase subunit I: ROD_03901, cydA (ROD_07271); cytochrome bd ubiquinol oxidase subunit II: ROD_03911, cydB (ROD_07281).
- Links Ubiquinol and Ubiquinone. 2 Ubiquinol + Oxygen + 8 H+ <=> 2 Ubiquinone + 2 H2O + 8 H+ (R11335, EC 7.1.1.3). Catalysed by cytochrome o ubiquinol oxidase subunit II: cyoA (ROD_04871); cytochrome o ubiquinol oxidase subunit I: cyoB (ROD_04861).
- meso-2,6-Diaminoheptanedioate <=> UDP-N-acetylmuramoyl-L-alanyl-gamma-D-glutamyl-meso-2,6-diaminopimelate. ATP + UDP-N-acetylmuramoyl-L-alanyl-D-glutamate + meso-2,6-Diaminoheptanedioate <=> ADP + Orthophosphate + UDP-N-acetylmuramoyl-L-alanyl-gamma-D-glutamyl-meso-2,6-diaminopimelate (R02788, EC 6.3.2.13). Catalysed by UDP-N-acetylmuramoyl-L-alanyl-D-glutamate--2,6-diaminopimelate ligase: murE (ROD_00911).
- UDP-N-acetylmuramoyl-L-alanyl-gamma-D-glutamyl-meso-2,6-diaminopimelate <=> UDP-N-acetylmuramoyl-L-alanyl-D-glutamyl-6-carboxy-L-lysyl-D-alanyl-D-alanine. ATP + UDP-N-acetylmuramoyl-L-alanyl-gamma-D-glutamyl-meso-2,6-diaminopimelate + D-Alanyl-D-alanine <=> ADP + Orthophosphate + UDP-N-acetylmuramoyl-L-alanyl-D-glutamyl-6-carboxy-L-lysyl-D-alanyl-D-alanine (R04617, EC 6.3.2.10). Catalysed by UDP-N-acetylmuramoyl-tripeptide--D-alanyl-D-alanine ligase: murF (ROD_00921).
- UDP-N-acetylmuramoyl-L-alanyl-D-glutamyl-6-carboxy-L-lysyl-D-alanyl-D-alanine <=> Undecaprenyl-diphospho-N-acetylmuramoyl-L-alanyl-D-glutamyl-meso-2,6-diaminopimeloyl-D-alanyl-D-alanine. UDP-N-acetylmuramoyl-L-alanyl-D-glutamyl-6-carboxy-L-lysyl-D-alanyl-D-alanine + di-trans,poly-cis-Undecaprenyl phosphate <=> UMP + Undecaprenyl-diphospho-N-acetylmuramoyl-L-alanyl-D-glutamyl-meso-2,6-diaminopimeloyl-D-alanyl-D-alanine (R05630, EC 2.7.8.13). Catalysed by phospho-N-acetylmuramoyl-pentapeptide-transferase: mraY (ROD_00931).
- Undecaprenyl-diphospho-N-acetylmuramoyl-L-alanyl-D-glutamyl-meso-2,6-diaminopimeloyl-D-alanyl-D-alanine <=> Undecaprenyl-diphospho-N-acetylmuramoyl-(N-acetylglucosamine)-L-alanyl-D-glutamyl-meso-2,6-diaminopimeloyl-D-alanyl-D-alanine. Undecaprenyl-diphospho-N-acetylmuramoyl-L-alanyl-D-glutamyl-meso-2,6-diaminopimeloyl-D-alanyl-D-alanine + UDP-N-acetyl-alpha-D-glucosamine <=> Undecaprenyl-diphospho-N-acetylmuramoyl-(N-acetylglucosamine)-L-alanyl-D-glutamyl-meso-2,6-diaminopimeloyl-D-alanyl-D-alanine + UDP (R05032, EC 2.4.1.227). Catalysed by UDP-N-acetylglucosamine--N-acetylmuramyl-(pentapeptide) pyrophosphoryl-undecaprenol N-acetylglucosamine transferase: murG (ROD_00961).
- UDP-glucose <=> D-Glucose 1-phosphate. UDP-glucose + H2O <=> UMP + D-Glucose 1-phosphate (R00287, EC 3.6.1.9). Catalysed by nucleoside triphosphate diphosphatase: mazG.
- Sucrose <=> D-Glucose + D-Fructose. Sucrose + H2O <=> D-Fructose + D-Glucose (R00801, EC 3.2.1.20). Catalysed by alpha-glucosidase: malZ (ROD_04481).
- alpha,alpha-Trehalose <=> D-Glucose. alpha,alpha-Trehalose + H2O <=> 2 D-Glucose (R00010, EC 3.2.1.28). Catalysed by alpha,alpha-trehalase: treA (ROD_18211), treF (ROD_42921).
- UDP-glucose <=> alpha,alpha'-Trehalose 6-phosphate. UDP-glucose + alpha-D-Glucose 6-phosphate <=> UDP + alpha,alpha'-Trehalose 6-phosphate (R02737, EC 2.4.1.15). Catalysed by trehalose 6-phosphate synthase: otsA (ROD_19481).
- alpha,alpha'-Trehalose 6-phosphate <=> D-Glucose. H2O + alpha,alpha'-Trehalose 6-phosphate <=> D-Glucose + D-Glucose 6-phosphate (R00837, EC 3.2.1.122, 3.2.1.93). Catalysed by trehalose-6-phosphate hydrolase: treC (ROD_33101); maltose-6'-phosphate glucosidase: aglB (ROD_40451).
- alpha,alpha'-Trehalose 6-phosphate <=> alpha,alpha-Trehalose. alpha,alpha'-Trehalose 6-phosphate + H2O <=> alpha,alpha-Trehalose + Orthophosphate (R02778, EC 3.1.3.12). Catalysed by trehalose 6-phosphate phosphatase: otsB (ROD_19491).
- UDP-glucose <=> Cellulose. UDP-glucose + Cellulose <=> UDP + Cellulose (R02889, EC 2.4.1.12). Catalysed by cellulose synthase (UDP-forming): bcsA (ROD_42741).
- Cellobiose <=> D-Glucose. Cellobiose + H2O <=> 2 D-Glucose (R00306, EC 3.2.1.21). Catalysed by beta-glucosidase: ROD_13571, bglX.
- Cellodextrin <=> Cellobiose. Cellodextrin + (n-2) H2O <=> (n-2) D-Glucose + Cellobiose (R02887, EC 3.2.1.21). Catalysed by beta-glucosidase: ROD_13571, bglX.
- beta-D-Glucoside <=> D-Glucose. beta-D-Glucoside + H2O <=> D-Glucose + ROH (R03527, EC 3.2.1.21). Catalysed by beta-glucosidase: ROD_13571, bglX.
- D-Glucarate <=> 5-Dehydro-4-deoxy-D-glucarate. D-Glucarate <=> 5-Dehydro-4-deoxy-D-glucarate + H2O (R02752, EC 4.2.1.40). Catalysed by glucarate dehydratase: gudD (ROD_30271).
- 5-Dehydro-4-deoxy-D-glucarate <=> 2-Hydroxy-3-oxopropanoate. 5-Dehydro-4-deoxy-D-glucarate <=> Pyruvate + 2-Hydroxy-3-oxopropanoate (R02754, EC 4.1.2.20). Catalysed by 2-dehydro-3-deoxyglucarate aldolase: garL.
- D-Glucarate <=> 2-Dehydro-3-deoxy-D-glucarate. D-Glucarate <=> 2-Dehydro-3-deoxy-D-glucarate + H2O (R08056, EC 4.2.1.40). Catalysed by glucarate dehydratase: gudD.
- L-Gulonate <=> D-Fructuronate. L-Gulonate + NAD+ <=> D-Fructuronate + NADH + H+ (R10848, EC 1.1.1.380). Catalysed by L-gulonate 5-dehydrogenase: rspB (ROD_46081).
- L-Xylulose <=> L-Xylulose 1-phosphate. ATP + L-Xylulose <=> ADP + L-Xylulose 1-phosphate (R01902, EC 2.7.1.5). Catalysed by rhamnulokinase: rhaB (ROD_38471).
- L-Xylulose 1-phosphate <=> Glycolaldehyde. L-Xylulose 1-phosphate <=> Glycerone phosphate + Glycolaldehyde (R01785, EC 4.1.2.19). Catalysed by rhamnulose-1-phosphate aldolase: rhaD (ROD_38491).
- L-Arabinose <=> L-Ribulose (R01761, EC 5.3.1.4). Catalysed by L-arabinose isomerase: araA (ROD_00691).
- O-Succinyl-L-homoserine <=> 2-Oxobutanoate. O-Succinyl-L-homoserine + H2O <=> 2-Oxobutanoate + Succinate + Ammonia (R00999, EC 2.5.1.48). Catalysed by cystathionine gamma-synthase: metB.
- O-Succinyl-L-homoserine <=> L-Homocysteine. O-Succinyl-L-homoserine + Hydrogen sulfide <=> L-Homocysteine + Succinate (R01288, EC 2.5.1.48). Catalysed by cystathionine gamma-synthase: metB.
- Indolepyruvate <=> Indole-3-acetaldehyde. Indolepyruvate <=> Indole-3-acetaldehyde + CO2 (R01974, EC 4.1.1.74). Catalysed by indolepyruvate decarboxylase: ROD_28081.
- 3-Oxoadipyl-CoA <=> 3-Oxoadipate. Succinyl-CoA + 3-Oxoadipate <=> Succinate + 3-Oxoadipyl-CoA (R02990, EC 2.8.3.6). Catalysed by 3-oxoadipate CoA-transferase, alpha subunit: atoD (ROD_16681); 3-oxoadipate CoA-transferase, beta subunit: atoA (ROD_16671).
- 3-Hydroxyanthranilate <=> Cinnavalininate. 2 3-Hydroxyanthranilate + 4 Oxygen <=> Cinnavalininate + 2 Superoxide + 2 Hydrogen peroxide + 2 H+ (R02670, EC 1.11.1.21, 1.11.1.6). Catalysed by catalase: katE (ROD_13241); catalase-peroxidase: katG.

The pathway described above: Metabolic pathways - Citrobacter rodentium
KEGG pathway cro01100
